One subsystem of Methylococcus capsulatus str. Bath (ModelSEED/ProjectNotebooks), a genome-scale metabolic model of Methylococcus capsulatus str. Bath: 9 reactions and 8 genes.
The model file names no subsystems; reactions are grouped by the subsystem or pathway that their identifiers have in BiGG, VMH, KEGG or MetaCyc, so a group may be only a fragment of its pathway.

1. rxn03012, EC 3.5.99.-
   L-2-Amino-6-oxopimelate -> tetrahydrodipicolinate + H+ + H2O  (cytosol)
   Genes: none (spontaneous)

2. 2,3,4,5-Tetrahydrodipicolinate:NADP+ oxidoreductase, EC 1.3.1.26
   tetrahydrodipicolinate + NADP <-> NADPH + H+ + Dihydrodipicolinate  (cytosol)
   Genes: peg_1669

3. Succinyl-CoA:2,3,4,5-tetrahydropyridine-2,6-dicarboxylate, EC 2.3.1.117
   tetrahydrodipicolinate + H2O + Succinyl-CoA <-> N-Succinyl-L-2-amino-6-oxopimelate + CoA  (cytosol)
   Genes: peg_926

4. N-Succinyl-L-2,6-diaminoheptanedioate:2-ocoglytarate, EC 2.6.1.17
   2-Oxoglutarate + N-Succinyl-L-2,6-diaminopimelate <-> L-Glutamate + N-Succinyl-L-2-amino-6-oxopimelate  (cytosol)
   Genes: peg_927

5. N-Succinyl-LL-2,6-diaminoheptanedioate amidohydrolase, EC 3.5.1.18
   H2O + N-Succinyl-L-2,6-diaminopimelate <-> LL-2,6-Diaminopimelate + Succinate  (cytosol)
   Genes: peg_1055

6. LL-2,6-Diaminoheptanedioate 2-epimerase, EC 5.1.1.7
   LL-2,6-Diaminopimelate <-> meso-2,6-Diaminopimelate  (cytosol)
   Genes: peg_1644

7. meso-2,6-Diaminoheptanedioate carboxy-lyase, EC 4.1.1.20
   H+ + meso-2,6-Diaminopimelate -> L-Lysine + CO2  (cytosol)
   Genes: peg_1643

8. UDP-N-acetylmuramoyl-L-alanyl-D-glutamate:meso-2,6-, EC 6.3.2.13
   ATP + UDP-N-acetylmuramoyl-L-alanyl-D-glutamate + meso-2,6-Diaminopimelate -> ADP + UDP-N-acetylmuramoyl-L-alanyl-D-gamma-glutamyl-meso-2-6-diaminopimelate + H+ + Phosphate  (cytosol)
   Genes: peg_2372

9. UDP-N-acetylmuramoyl-L-alanyl-D-glutamyl-meso-2,6-, EC 6.3.2.10, 6.3.2.15
   ATP + UDP-N-acetylmuramoyl-L-alanyl-D-gamma-glutamyl-meso-2-6-diaminopimelate + Ala-Ala -> ADP + H+ + UDP-N-acetylmuramoyl-L-alanyl-D-glutamyl-6-carboxy-L-lysyl-D-alanyl- D-alanine + Phosphate  (cytosol)
   Genes: peg_529

Subsystem: Lysine biosynthesis